Lactobacillus crispatus MV-3A-US (Tjmoutinho/Lactobacillus): Naphthalene degradation
Organism: Lactobacillus crispatus
7 reactions and 5 genes.
The model file names no subsystems; reactions are grouped by the subsystem or pathway that their identifiers have in BiGG, VMH, KEGG or MetaCyc, so a group may be only a fragment of its pathway.

- H2O + NAD + 3-Methylsalicylaldehyde ⇌ NADH + 2 H+ + 3-Methylsalicylate in the cytosol. rxn04723 (EC 1.2.1.-), encoded by 575597_._3_._peg_._311.
- NAD + (2-Naphthyl)methanol ⇌ NADH + H+ + 2-Naphthaldehyde in the cytosol. (2-naphthyl)methanol:NAD+ oxidoreductase (EC 1.1.1.1), encoded by 575597_._3_._peg_._1276 or 575597_._3_._peg_._1277 or 575597_._3_._peg_._33 or 575597_._3_._peg_._51.
- H2O + NAD + 2-Naphthaldehyde ⇌ NADH + 2 H+ + 2-Naphthoic acid in the cytosol. rxn04737 (EC 1.2.1.-), encoded by 575597_._3_._peg_._311.
- H2O + NAD + Salicylaldehyde ⇌ NADH + 2 H+ + SALC in the cytosol. salicylaldehyde:NAD+ oxidoreductase (EC 1.2.1.-, 1.2.1.65), encoded by 575597_._3_._peg_._311.
- NAD + 1-Naphthalenemethanol ⇌ NADH + H+ + 1-Naphthaldehyde in the cytosol. 1-hydroxymethylnaphthalene:NAD+ oxidoreductase (EC 1.1.1.1), encoded by 575597_._3_._peg_._1276 or 575597_._3_._peg_._1277 or 575597_._3_._peg_._33 or 575597_._3_._peg_._51.
- H2O + NAD + 1-Naphthaldehyde ⇌ NADH + 2 H+ + 1-Naphthoic acid in the cytosol. rxn04727 (EC 1.2.1.-), encoded by 575597_._3_._peg_._311.
- H2O + NAD + 4-Hydroxymethylsalicylaldehyde ⇌ NADH + 2 H+ + 4-Hydroxymethylsalicylate in the cytosol. rxn04744 (EC 1.2.1.-), encoded by 575597_._3_._peg_._311.